Pathway: Microbial metabolism in diverse environments - Pseudomonas eucalypticola (part 2 of 3)
KEGG pathway pez01120
Organism: Pseudomonas eucalypticola (Prokaryotes > Bacteria > other Gammaproteobacteria > Pseudomonas)
Projected from a reference pathway through KEGG orthologs, so not all of it need apply to this organism.

## Further reactions
L-2-Aminoadipate 6-semialdehyde <=> L-2-Aminoadipate (R13037). Catalysed by L-aminoadipate-semialdehyde dehydrogenase: HWQ56_01195.
2-Oxoadipate <=> (R)-2-Hydroxyglutarate. 2-Oxoadipate + Oxygen <=> (R)-2-Hydroxyglutarate + CO2 (R13011, EC 1.13.11.93). Catalysed by 2-oxoadipate dioxygenase/decarboxylase: HWQ56_01185.
(R)-2-Hydroxyglutarate <=> 2-Oxoglutarate (R13036, EC 1.1.-.-). Catalysed by (R)-2-hydroxyglutarate dehydrogenase: HWQ56_17835.
Glycine <=> L-Serine. 5,10-Methylenetetrahydrofolate + Glycine + H2O <=> Tetrahydrofolate + L-Serine (R00945, EC 2.1.2.1). Catalysed by glycine hydroxymethyltransferase: HWQ56_23230, HWQ56_24910, HWQ56_26605.
Hydroxypyruvate <=> D-Glycerate. D-Glycerate + NAD+ <=> Hydroxypyruvate + NADH + H+ (R01388, EC 1.1.1.29, 1.1.1.81). Catalysed by glycerate dehydrogenase: HWQ56_04705; glyoxylate/hydroxypyruvate/2-ketogluconate reductase: HWQ56_04945; glyoxylate/hydroxypyruvate reductase: HWQ56_16940.
D-Glycerate <=> 2-Phospho-D-glycerate. D-Glycerate + ATP <=> 2-Phospho-D-glycerate + ADP (R08572, EC 2.7.1.165). Catalysed by glycerate 2-kinase: HWQ56_15650.
2-Phospho-D-glycerate <=> Phosphoenolpyruvate. 2-Phospho-D-glycerate <=> Phosphoenolpyruvate + H2O (R00658, EC 4.2.1.11). Catalysed by enolase 1/2/3: eno (HWQ56_22040).
trans-Cinnamate <=> cis-3-(3-Carboxyethenyl)-3,5-cyclohexadiene-1,2-diol. trans-Cinnamate + Oxygen + NADH + H+ <=> cis-3-(3-Carboxyethenyl)-3,5-cyclohexadiene-1,2-diol + NAD+ (R06783, EC 1.14.12.19). Catalysed by 3-phenylpropionate/trans-cinnamate dioxygenase ferredoxin reductase component: HWQ56_19030; 3-phenylpropionate/trans-cinnamate dioxygenase ferredoxin component: HWQ56_19035.
trans-3-Hydroxycinnamate <=> trans-2,3-Dihydroxycinnamate. trans-3-Hydroxycinnamate + Oxygen + NADH + H+ <=> trans-2,3-Dihydroxycinnamate + H2O + NAD+ (R06787, EC 1.14.13.127). Catalysed by 3-(3-hydroxy-phenyl)propionate hydroxylase: HWQ56_09855.
Acetyl phosphate <=> Acetyl-CoA. Acetyl-CoA + Orthophosphate <=> CoA + Acetyl phosphate (R00230, EC 2.3.1.8). Catalysed by phosphate acetyltransferase: pta (HWQ56_04740).
Acetate <=> Acetyl-CoA. ATP + Acetate + CoA <=> AMP + Diphosphate + Acetyl-CoA (R00235, EC 6.2.1.1). Catalysed by acetyl-CoA synthetase: acs (HWQ56_03905), acs (HWQ56_07050).
10-Formyltetrahydrofolate <=> 5,10-Methenyltetrahydrofolate. 5,10-Methenyltetrahydrofolate + H2O <=> 10-Formyltetrahydrofolate + H+ (R01655, EC 3.5.4.9). Catalysed by methylenetetrahydrofolate dehydrogenase (NADP+) / methenyltetrahydrofolate cyclohydrolase: folD (HWQ56_04205), folD (HWQ56_20270).
5,10-Methenyltetrahydrofolate <=> 5,10-Methylenetetrahydrofolate. 5,10-Methylenetetrahydrofolate + NADP+ <=> 5,10-Methenyltetrahydrofolate + NADPH (R01220, EC 1.5.1.5). Catalysed by methylenetetrahydrofolate dehydrogenase (NADP+) / methenyltetrahydrofolate cyclohydrolase: folD.
5,10-Methylenetetrahydrofolate <=> 5-Methyltetrahydrofolate. 5-Methyltetrahydrofolate + NAD+ <=> 5,10-Methylenetetrahydrofolate + NADH + H+ (R07168, EC 1.5.1.54). Catalysed by methylenetetrahydrofolate reductase (NADH): metF (HWQ56_26920).
5-Aminopentanal <=> 5-Aminopentanoate. 5-Aminopentanal + NAD+ + H2O <=> 5-Aminopentanoate + NADH + H+ (R12215, EC 1.2.1.19). Catalysed by aminobutyraldehyde dehydrogenase: HWQ56_06055, HWQ56_06080.
D-Galactonate <=> 2-Dehydro-3-deoxy-D-galactonate. D-Galactonate <=> 2-Dehydro-3-deoxy-D-galactonate + H2O (R03033, EC 4.2.1.6). Catalysed by galactonate dehydratase: dgoD (HWQ56_08550).
3-Oxopropanoate <=> Acetyl-CoA. 3-Oxopropanoate + CoA + NAD+ <=> Acetyl-CoA + CO2 + NADH + H+ (R00705, EC 1.2.1.18, 1.2.1.27). Catalysed by malonate-semialdehyde dehydrogenase (acetylating) / methylmalonate-semialdehyde dehydrogenase: HWQ56_03510, HWQ56_04130, HWQ56_18815.
3-Oxopropanoate <=> Acetyl-CoA. 3-Oxopropanoate + CoA + NADP+ <=> Acetyl-CoA + CO2 + NADPH + H+ (R00706, EC 1.2.1.18). Catalysed by malonate-semialdehyde dehydrogenase (acetylating) / methylmalonate-semialdehyde dehydrogenase: HWQ56_03510, HWQ56_04130, HWQ56_18815.
Oxaloacetate <=> Phosphoenolpyruvate. ATP + Oxaloacetate <=> ADP + Phosphoenolpyruvate + CO2 (R00341, EC 4.1.1.49). Catalysed by phosphoenolpyruvate carboxykinase (ATP): HWQ56_01660.
(S)-Malate <=> Pyruvate + CO2. (S)-Malate + NADP+ <=> Pyruvate + CO2 + NADPH + H+ (R00216, EC 1.1.1.40). Catalysed by malate dehydrogenase (oxaloacetate-decarboxylating)(NADP+): HWQ56_02310.
3-(Methylthio)propanoyl-CoA <=> 3-(Methylthio)acryloyl-CoA. 3-(Methylthio)propanoyl-CoA + Acceptor <=> 3-(Methylthio)acryloyl-CoA + Reduced acceptor (R11130, EC 1.3.99.41). Catalysed by 3-(methylsulfanyl)propanoyl-CoA dehydrogenase: HWQ56_26415, HWQ56_26425.
Acetaldehyde <=> Acetate. Acetaldehyde + NAD+ + H2O <=> Acetate + NADH + H+ (R00710, EC 1.2.1.3). Catalysed by aldehyde dehydrogenase (NAD+): HWQ56_16920.
Acetaldehyde <=> Acetate. Acetaldehyde + NADP+ + H2O <=> Acetate + NADPH + H+ (R00711, EC 1.2.1.-). Catalysed by aldehyde dehydrogenase: HWQ56_25500.
Glycolaldehyde <=> Glycolate. Glycolaldehyde + NAD+ + H2O <=> Glycolate + NADH + H+ (R01333, EC 1.2.1.21). Catalysed by lactaldehyde dehydrogenase / glycolaldehyde dehydrogenase: aldA (HWQ56_16145).
Glycolate <=> Glyoxylate. Glycolate + NADP+ <=> Glyoxylate + NADPH + H+ (R00465, EC 1.1.1.79). Catalysed by glyoxylate/hydroxypyruvate/2-ketogluconate reductase: HWQ56_04945; glyoxylate/hydroxypyruvate reductase: HWQ56_16940.
Glycolate <=> Glyoxylate. Glycolate + Oxygen <=> Glyoxylate + Hydrogen peroxide (R00475, EC 1.1.3.15). Catalysed by glycolate dehydrogenase FAD-linked subunit: glcD (HWQ56_17445); glycolate dehydrogenase FAD-binding subunit: glcE (HWQ56_17450); glycolate dehydrogenase iron-sulfur subunit: glcF (HWQ56_17455).
Glycolate <=> Glyoxylate. Glycolate + Acceptor <=> Glyoxylate + Reduced acceptor (R00476, EC 1.1.99.14). Catalysed by glycolate dehydrogenase FAD-linked subunit: glcD; glycolate dehydrogenase FAD-binding subunit: glcE; glycolate dehydrogenase iron-sulfur subunit: glcF.
Glycolate <=> Glyoxylate. Glycolate + NAD+ <=> Glyoxylate + NADH + H+ (R00717, EC 1.1.1.29). Catalysed by glycerate dehydrogenase: HWQ56_04705.
Succinate <=> Succinyl-CoA. Succinyl-CoA + Acetate <=> Acetyl-CoA + Succinate (R10343, EC 2.8.3.18). Catalysed by succinyl-CoA:acetate CoA-transferase: HWQ56_00555.
Fumarate + Acetoacetate <=> 4-Fumarylacetoacetate. Acetoacetate + Fumarate <=> 4-Fumarylacetoacetate + H2O (R01364, EC 3.7.1.2). Catalysed by fumarylacetoacetase: fahA (HWQ56_04865); fumarylacetoacetate (FAA) hydrolase: HWQ56_11995.
(S)-Malate <=> Glyoxylate. (S)-Malate + CoA <=> Acetyl-CoA + H2O + Glyoxylate (R00472, EC 2.3.3.9). Catalysed by malate synthase: HWQ56_26490.
Pyruvate <=> Phosphoenolpyruvate. ATP + Pyruvate <=> ADP + Phosphoenolpyruvate (R00200, EC 2.7.1.40). Catalysed by pyruvate kinase: pyk (HWQ56_23705).
Phosphonoacetaldehyde <=> Acetaldehyde. Phosphonoacetaldehyde + H2O <=> Acetaldehyde + Orthophosphate (R00747, EC 3.11.1.1). Catalysed by phosphonoacetaldehyde hydrolase: HWQ56_09470.
Pyruvate <=> Acetyl-CoA. Pyruvate + CoA + NAD+ <=> Acetyl-CoA + CO2 + NADH + H+ (R00209, EC 1.2.1.104). Catalysed by pyruvate dehydrogenase E1 component: aceE (HWQ56_02465), aceE (HWQ56_12435); dihydrolipoyl dehydrogenase: lpdA (HWQ56_08705); pyruvate dehydrogenase E2 component (dihydrolipoyllysine-residue acetyltransferase): aceF (HWQ56_02460), HWQ56_19075.
Pyruvate + Succinate semialdehyde <=> 2,4-Dihydroxyhept-2-enedioate. Succinate semialdehyde + Pyruvate <=> 2,4-Dihydroxyhept-2-enedioate (R01647, EC 4.1.2.52). Catalysed by 4-hydroxy-2-oxoheptanedioate aldolase: hpaI (HWQ56_10180), HWQ56_16140, HWQ56_18645, HWQ56_18840.
Succinate semialdehyde <=> Succinate. Succinate semialdehyde + NAD+ + H2O <=> Succinate + NADH + H+ (R00713, EC 1.2.1.16, 1.2.1.24). Catalysed by succinate-semialdehyde dehydrogenase / glutarate-semialdehyde dehydrogenase: gabD, HWQ56_14750, HWQ56_16945, HWQ56_18835; succinate-semialdehyde dehydrogenase: HWQ56_11150.
Succinate semialdehyde <=> Succinate. Succinate semialdehyde + NADP+ + H2O <=> Succinate + NADPH + H+ (R00714, EC 1.2.1.16, 1.2.1.79). Catalysed by succinate-semialdehyde dehydrogenase / glutarate-semialdehyde dehydrogenase: gabD, HWQ56_14750, HWQ56_16945, HWQ56_18835; succinate-semialdehyde dehydrogenase: HWQ56_11150.
(S)-3-Hydroxybutanoyl-CoA <=> Acetoacetyl-CoA. (S)-3-Hydroxybutanoyl-CoA + NADP+ <=> Acetoacetyl-CoA + NADPH + H+ (R01976, EC 1.1.1.157). Catalysed by 3-hydroxybutyryl-CoA dehydrogenase: paaC.
4-Methylcatechol <=> 3-Methyl-cis,cis-hexadienedioate. 4-Methylcatechol + Oxygen <=> 3-Methyl-cis,cis-hexadienedioate (R05299, EC 1.13.11.1). Catalysed by catechol 1,2-dioxygenase: catA.
3-Methyl-cis,cis-hexadienedioate <=> 3-Methylmuconolactone (R09229, EC 5.5.1.1). Catalysed by muconate cycloisomerase: HWQ56_24475.
L-Glutamate <=> L-Glutamine. 2 L-Glutamate + NADP+ <=> L-Glutamine + 2-Oxoglutarate + NADPH + H+ (R00114, EC 1.4.1.13). Catalysed by glutamate synthase (NADPH) large chain: gltB; glutamate synthase (NADPH) small chain: HWQ56_02365.
L-Glutamate <=> 2-Oxoglutarate. L-Glutamate + NAD+ + H2O <=> 2-Oxoglutarate + Ammonia + NADH + H+ (R00243, EC 1.4.1.2). Catalysed by glutamate dehydrogenase: HWQ56_08115.
2-Oxoglutarate <=> Succinyl-CoA. 2-Oxoglutarate + CoA + NAD+ <=> Succinyl-CoA + CO2 + NADH + H+ (R08549, EC 1.2.1.105). Catalysed by 2-oxoglutarate dehydrogenase E1 component: HWQ56_08695; dihydrolipoyl dehydrogenase: lpdA; 2-oxoglutarate dehydrogenase E2 component (dihydrolipoamide succinyltransferase): odhB (HWQ56_08700).
4-Aminobutanoate <=> Succinate semialdehyde. 4-Aminobutanoate + 2-Oxoglutarate <=> Succinate semialdehyde + L-Glutamate (R01648, EC 2.6.1.19). Catalysed by 4-aminobutyrate aminotransferase / (S)-3-amino-2-methylpropionate transaminase / 5-aminovalerate transaminase: gabT; 5-aminovalerate/4-aminobutyrate aminotransferase: gabT.
L-Glutamate <=> L-Glutamyl-tRNA(Glu). tRNA(Glu) + L-Glutamate + ATP <=> L-Glutamyl-tRNA(Glu) + Diphosphate + AMP (R05578, EC 6.1.1.17). Catalysed by glutamyl-tRNA synthetase: HWQ56_07525.
L-Glutamyl-tRNA(Glu) <=> (S)-4-Amino-5-oxopentanoate. L-Glutamyl-tRNA(Glu) + NADPH + H+ <=> (S)-4-Amino-5-oxopentanoate + tRNA(Glu) + NADP+ (R04109, EC 1.2.1.70). Catalysed by glutamyl-tRNA reductase: HWQ56_04535.
(S)-4-Amino-5-oxopentanoate <=> 5-Aminolevulinate. 5-Aminolevulinate <=> (S)-4-Amino-5-oxopentanoate (R02272, EC 5.4.3.8). Catalysed by glutamate-1-semialdehyde 2,1-aminomutase: hemL (HWQ56_25295).
5-Aminolevulinate <=> Porphobilinogen. 2 5-Aminolevulinate <=> Porphobilinogen + 2 H2O (R00036, EC 4.2.1.24). Catalysed by porphobilinogen synthase: hemB (HWQ56_15355).
Porphobilinogen <=> Hydroxymethylbilane. 4 Porphobilinogen + H2O <=> Hydroxymethylbilane + 4 Ammonia (R00084, EC 2.5.1.61). Catalysed by hydroxymethylbilane synthase: hemC (HWQ56_01320).
Hydroxymethylbilane <=> Uroporphyrinogen III. Hydroxymethylbilane <=> Uroporphyrinogen III + H2O (R03165, EC 4.2.1.75). Catalysed by uroporphyrinogen-III synthase: HWQ56_01325.
Uroporphyrinogen III <=> Precorrin 2. 2 S-Adenosyl-L-methionine + Uroporphyrinogen III <=> 2 S-Adenosyl-L-homocysteine + Precorrin 2 (R03194, EC 2.1.1.107). Catalysed by uroporphyrin-III C-methyltransferase / precorrin-2 dehydrogenase / sirohydrochlorin ferrochelatase: cobA (HWQ56_09670); uroporphyrin-III C-methyltransferase: HWQ56_01330.
Precorrin 2 <=> Sirohydrochlorin. Precorrin 2 + NAD+ <=> Sirohydrochlorin + NADH + H+ (R03947, EC 1.3.1.76). Catalysed by uroporphyrin-III C-methyltransferase / precorrin-2 dehydrogenase / sirohydrochlorin ferrochelatase: cobA.
Isocitrate <=> Glyoxylate. Isocitrate <=> Succinate + Glyoxylate (R00479, EC 4.1.3.1). Catalysed by isocitrate/methylisocitrate lyase: aceA.
3-Phospho-D-glycerate <=> 3-Phosphonooxypyruvate. 3-Phospho-D-glycerate + NAD+ <=> 3-Phosphonooxypyruvate + NADH + H+ (R01513, EC 1.1.1.95). Catalysed by D-3-phosphoglycerate dehydrogenase / 2-oxoglutarate reductase: HWQ56_10845, HWQ56_18845, serA (HWQ56_27615).
D-Glyceraldehyde 3-phosphate <=> 3-Phospho-D-glycerate. D-Glyceraldehyde 3-phosphate + NADP+ + H2O <=> 3-Phospho-D-glycerate + NADPH + H+ (R01058, EC 1.2.1.9). Catalysed by glyceraldehyde-3-phosphate dehydrogenase (NADP+): HWQ56_15395.
D-Ribose 5-phosphate <=> 5-Phospho-alpha-D-ribose 1-diphosphate. ATP + D-Ribose 5-phosphate <=> AMP + 5-Phospho-alpha-D-ribose 1-diphosphate (R01049, EC 2.7.6.1). Catalysed by ribose-phosphate pyrophosphokinase: HWQ56_04510.
N6-Hydroxy-L-lysine <=> N6-Acetyl-N6-hydroxy-L-lysine. Acetyl-CoA + N6-Hydroxy-L-lysine <=> CoA + N6-Acetyl-N6-hydroxy-L-lysine (R03168, EC 2.3.1.102). Catalysed by acetyl CoA:N6-hydroxylysine acetyl transferase: HWQ56_11620.
L-Serine <=> O-Acetyl-L-serine. L-Serine + Acetyl-CoA <=> O-Acetyl-L-serine + CoA (R00586, EC 2.3.1.30). Catalysed by serine O-acetyltransferase: cysE (HWQ56_05610), HWQ56_27845.
Hydrogen sulfide + O-Acetyl-L-serine <=> Acetate + L-Cysteine. O-Acetyl-L-serine + Hydrogen sulfide <=> L-Cysteine + Acetate (R00897, EC 2.5.1.47). Catalysed by cysteine synthase: cysK (HWQ56_22920).
L-Serine <=> 5,10-Methylenetetrahydromethanopterin. L-Serine + 5,6,7,8-Tetrahydromethanopterin <=> 5,10-Methylenetetrahydromethanopterin + Glycine + H2O (R09099, EC 2.1.2.1). Catalysed by glycine hydroxymethyltransferase: HWQ56_23230, HWQ56_24910, HWQ56_26605.
2-Phospho-D-glycerate <=> 3-Phospho-D-glycerate (R01518, EC 5.4.2.12). Catalysed by 2,3-bisphosphoglycerate-independent phosphoglycerate mutase: HWQ56_01970.
6-Phospho-D-gluconate <=> 6-Phospho-2-dehydro-D-gluconate. 6-Phospho-D-gluconate + NAD+ <=> 6-Phospho-2-dehydro-D-gluconate + NADH + H+ (R02032, EC 1.1.1.43). Catalysed by phosphogluconate 2-dehydrogenase: HWQ56_12570.
6-Phospho-D-gluconate <=> 6-Phospho-2-dehydro-D-gluconate. 6-Phospho-D-gluconate + NADP+ <=> 6-Phospho-2-dehydro-D-gluconate + NADPH + H+ (R02034, EC 1.1.1.43). Catalysed by phosphogluconate 2-dehydrogenase: HWQ56_12570.
alpha-D-Glucose 6-phosphate <=> beta-D-Fructose 6-phosphate (R02740, EC 5.3.1.9). Catalysed by glucose-6-phosphate isomerase: pgi.
Toluate <=> cis-1,2-Dihydroxy-4-methylcyclohexa-3,5-diene-1-carboxylate. Toluate + Oxygen + NADPH + H+ <=> cis-1,2-Dihydroxy-4-methylcyclohexa-3,5-diene-1-carboxylate + NADP+ (R05291, EC 1.14.12.-). Catalysed by benzoate/toluate 1,2-dioxygenase subunit alpha: benA; benzoate/toluate 1,2-dioxygenase subunit beta: benB; benzoate/toluate 1,2-dioxygenase reductase component: HWQ56_13960.
cis-1,2-Dihydroxy-4-methylcyclohexa-3,5-diene-1-carboxylate <=> 4-Methylcatechol. cis-1,2-Dihydroxy-4-methylcyclohexa-3,5-diene-1-carboxylate + NADP+ <=> 4-Methylcatechol + CO2 + NADPH + H+ (R05293, EC 1.3.1.67). Catalysed by dihydroxycyclohexadiene carboxylate dehydrogenase: HWQ56_13965.
Homogentisate <=> 4-Maleylacetoacetate. Homogentisate + Oxygen <=> 4-Maleylacetoacetate (R02519, EC 1.13.11.5). Catalysed by homogentisate 1,2-dioxygenase: HWQ56_04860.
4-Maleylacetoacetate <=> 4-Fumarylacetoacetate (R03181, EC 5.2.1.2). Catalysed by maleylacetoacetate isomerase: maiA (HWQ56_04870).
Benzene-1,2,4-triol <=> 2-Maleylacetate. Benzene-1,2,4-triol + Oxygen <=> 2-Maleylacetate (R03891, EC 1.13.11.37). Catalysed by hydroxyquinol 1,2-dioxygenase: HWQ56_18940, HWQ56_18960.
Benzene-1,2,4-triol <=> 3-Hydroxy-cis,cis-muconate. Benzene-1,2,4-triol + Oxygen <=> 3-Hydroxy-cis,cis-muconate (R04061, EC 1.13.11.37). Catalysed by hydroxyquinol 1,2-dioxygenase: HWQ56_18940, HWQ56_18960.
3-Fumarylpyruvate <=> Fumarate + Pyruvate. 3-Fumarylpyruvate + H2O <=> Fumarate + Pyruvate (R01085, EC 3.7.1.20). Catalysed by fumarylpyruvate hydrolase: HWQ56_13090, HWQ56_14355.
4-Hydroxybenzoate <=> Phenol. 4-Hydroxybenzoate <=> Phenol + CO2 (R01238, EC 4.1.1.61). Catalysed by flavin prenyltransferase: HWQ56_25485.
3,4-Dihydroxybenzoate <=> 3-Carboxy-cis,cis-muconate. 3,4-Dihydroxybenzoate + Oxygen <=> 3-Carboxy-cis,cis-muconate (R01631, EC 1.13.11.3). Catalysed by protocatechuate 3,4-dioxygenase, alpha subunit: pcaG (HWQ56_25160); protocatechuate 3,4-dioxygenase, beta subunit: pcaH (HWQ56_25165).
Formate <=> CO2. Formate + NAD+ <=> H+ + CO2 + NADH (R00519, EC 1.17.1.9). Catalysed by formate dehydrogenase major subunit: fdnG (HWQ56_13235); formate dehydrogenase iron-sulfur subunit: fdxH (HWQ56_13240); formate dehydrogenase subunit gamma: HWQ56_13245.
4-Hydroxybenzoate <=> 3,4-Dihydroxybenzoate. 4-Hydroxybenzoate + Oxygen + NADPH + H+ <=> 3,4-Dihydroxybenzoate + NADP+ + H2O (R01298, EC 1.14.13.2). Catalysed by p-hydroxybenzoate 3-monooxygenase: pobA (HWQ56_23535).
4-Hydroxybenzoate <=> 4-Hydroxybenzoyl-CoA. 4-Hydroxybenzoyl-CoA + H2O <=> 4-Hydroxybenzoate + CoA (R01301, EC 3.1.2.23). Catalysed by 4-hydroxybenzoyl-CoA thioesterase: ybgC (HWQ56_21775).
Benzoate <=> (1R,6S)-1,6-Dihydroxycyclohexa-2,4-diene-1-carboxylate. Benzoate + NADPH + H+ + Oxygen <=> (1R,6S)-1,6-Dihydroxycyclohexa-2,4-diene-1-carboxylate + NADP+ (R05622, EC 1.14.12.10). Catalysed by benzoate/toluate 1,2-dioxygenase subunit alpha: benA; benzoate/toluate 1,2-dioxygenase subunit beta: benB; benzoate/toluate 1,2-dioxygenase reductase component: HWQ56_13960.
Formaldehyde <=> Formate. Formaldehyde + NAD+ + H2O <=> Formate + NADH + H+ (R00604, EC 1.2.1.46). Catalysed by glutathione-independent formaldehyde dehydrogenase: HWQ56_10515, fdhA (HWQ56_26575).
S-(Hydroxymethyl)glutathione <=> S-Formylglutathione. S-(Hydroxymethyl)glutathione + NAD+ <=> S-Formylglutathione + NADH + H+ (R06983, EC 1.1.1.284). Catalysed by S-(hydroxymethyl)glutathione dehydrogenase / alcohol dehydrogenase: HWQ56_22020.
S-Formylglutathione <=> Formate. S-Formylglutathione + H2O <=> Formate + Glutathione (R00527, EC 3.1.2.12). Catalysed by S-formylglutathione hydrolase: fghA (HWQ56_22015).
Methylamine <=> N-Methyl-L-glutamate. Methylamine + L-Glutamate <=> Ammonia + N-Methyl-L-glutamate (R01586, EC 2.1.1.21). Catalysed by methylamine---glutamate N-methyltransferase subunit A: HWQ56_04225; methylamine---glutamate N-methyltransferase subunit B: HWQ56_04230; methylamine---glutamate N-methyltransferase subunit C: HWQ56_04235.
D-Gluconic acid <=> 6-Phospho-D-gluconate. ATP + D-Gluconic acid <=> ADP + 6-Phospho-D-gluconate (R01737, EC 2.7.1.12). Catalysed by gluconokinase: HWQ56_19980.
D-Gluconic acid <=> 2-Keto-D-gluconic acid. D-Gluconic acid + NADP+ <=> 2-Keto-D-gluconic acid + NADPH + H+ (R01739, EC 1.1.1.215). Catalysed by glyoxylate/hydroxypyruvate/2-ketogluconate reductase: HWQ56_04945.
2-Keto-D-gluconic acid <=> 6-Phospho-2-dehydro-D-gluconate. ATP + 2-Keto-D-gluconic acid <=> ADP + 6-Phospho-2-dehydro-D-gluconate (R02658, EC 2.7.1.13). Catalysed by dehydrogluconokinase: HWQ56_12580.
D-Gluconic acid <=> 2-Keto-D-gluconic acid. D-Gluconic acid + FAD <=> 2-Keto-D-gluconic acid + FADH2 (R01741, EC 1.1.99.3). Catalysed by gluconate 2-dehydrogenase alpha chain: HWQ56_00265, HWQ56_10670, HWQ56_10730; gluconate 2-dehydrogenase gamma chain: HWQ56_00260, HWQ56_10675, HWQ56_10735; gluconate 2-dehydrogenase (acceptor) , cytochrome c subunit: HWQ56_00270.
L-Aspartate 4-semialdehyde <=> (2S,4S)-4-Hydroxy-2,3,4,5-tetrahydrodipicolinate. L-Aspartate 4-semialdehyde + Pyruvate <=> (2S,4S)-4-Hydroxy-2,3,4,5-tetrahydrodipicolinate + H2O (R10147, EC 4.3.3.7). Catalysed by 4-hydroxy-tetrahydrodipicolinate synthase: HWQ56_12065, HWQ56_12420, HWQ56_23105.
2-Oxohept-3-enedioate <=> 2,4-Dihydroxyhept-2-enedioate. 2-Oxohept-3-enedioate + H2O <=> 2,4-Dihydroxyhept-2-enedioate (R04132, EC 4.2.1.-). Catalysed by 2-oxo-hept-3-ene-1,7-dioate hydratase: hpaH (HWQ56_10185).
3-Hydroxypimeloyl-CoA <=> 3-Oxopimeloyl-CoA. 3-Hydroxypimeloyl-CoA + NAD+ <=> 3-Oxopimeloyl-CoA + NADH + H+ (R05305, EC 1.1.1.35). Catalysed by 3-hydroxyacyl-CoA dehydrogenase / enoyl-CoA hydratase / 3-hydroxybutyryl-CoA epimerase / enoyl-CoA isomerase: fadB.
3-Oxopimeloyl-CoA <=> Glutaryl-CoA. 3-Oxopimeloyl-CoA + CoA <=> Glutaryl-CoA + Acetyl-CoA (R05586, EC 2.3.1.16). Catalysed by acetyl-CoA acyltransferase: fadA, HWQ56_21510.
Xanthine <=> Urate. Xanthine + NAD+ + H2O <=> Urate + NADH + H+ (R02103, EC 1.17.1.4). Catalysed by xanthine dehydrogenase YagR molybdenum-binding subunit: HWQ56_12875, HWQ56_25050; xanthine dehydrogenase YagS FAD-binding subunit: HWQ56_12870, HWQ56_25055; xanthine dehydrogenase small subunit: xdhA (HWQ56_07900); xanthine dehydrogenase large subunit: xdhB (HWQ56_07895); xanthine dehydrogenase YagT iron-sulfur-binding subunit: HWQ56_12865, HWQ56_25060.
5-Hydroxyisourate <=> 5-Hydroxy-2-oxo-4-ureido-2,5-dihydro-1H-imidazole-5-carboxylate. 5-Hydroxyisourate + H2O <=> 5-Hydroxy-2-oxo-4-ureido-2,5-dihydro-1H-imidazole-5-carboxylate (R06601, EC 3.5.2.17). Catalysed by 5-hydroxyisourate hydrolase: uraH (HWQ56_07860), uraH (HWQ56_12150).
(S)-Allantoin <=> Allantoate. (S)-Allantoin + H2O <=> Allantoate (R02425, EC 3.5.2.5). Catalysed by allantoinase: puuE (HWQ56_07855).
Allantoate <=> (S)-Ureidoglycolate + Urea. Allantoate + H2O <=> (S)-Ureidoglycolate + Urea (R02422, EC 3.5.3.4). Catalysed by allantoicase: alc (HWQ56_07845).
Urea <=> HCO3- + Ammonia. Urea + 2 H2O <=> HCO3- + 2 Ammonia (R13420, EC 3.5.1.5). Catalysed by urease subunit alpha: ureC (HWQ56_03025); urease subunit beta: HWQ56_03030; urease subunit gamma: HWQ56_03045.
Ammonia <=> L-Glutamine. ATP + L-Glutamate + Ammonia <=> ADP + Orthophosphate + L-Glutamine (R00253, EC 6.3.1.2). Catalysed by glutamine synthetase: glnA (HWQ56_02025), glnT (HWQ56_04220), HWQ56_04710, HWQ56_22900, HWQ56_27680, HWQ56_27690.
(S)-Allantoin <=> (R)(-)-Allantoin (R03925, EC 5.1.99.3). Catalysed by allantoin racemase: HWQ56_16765.
Urate <=> 5-Hydroxyisourate. Urate + NADH + H+ + Oxygen <=> 5-Hydroxyisourate + NAD+ + H2O (R09514, EC 1.14.13.113). Catalysed by FAD-dependent urate hydroxylase: hpxO (HWQ56_11695); FAD-dependent urate hydroxylase: HWQ56_17430.
Acrylic acid <=> Acrylamide. Acrylic acid + Ammonia <=> Acrylamide + H2O (R05551, EC 3.5.1.4). Catalysed by amidase: HWQ56_04480, HWQ56_16700, HWQ56_18425, HWQ56_19970.
3'-Phosphoadenylyl sulfate <=> Adenylyl sulfate. 3'-Phosphoadenylyl sulfate + H2O <=> Adenylyl sulfate + Orthophosphate (R00508, EC 3.1.3.7). Catalysed by 3'(2'), 5'-bisphosphate nucleotidase: cysQ (HWQ56_01695).
O-Succinyl-L-homoserine + Hydrogen sulfide <=> L-Homocysteine + Succinate (R01288, EC 2.5.1.-). Catalysed by O-succinylhomoserine sulfhydrylase: HWQ56_07660.
Hydrogen sulfide <=> Polysulfide. n Hydrogen sulfide + n Quinone <=> Polysulfide + n Hydroquinone (R10152, EC 1.8.5.4). Catalysed by sulfide:quinone oxidoreductase: HWQ56_09130.
3-Oxoadipate <=> 2-Maleylacetate. 3-Oxoadipate + NAD+ <=> 2-Maleylacetate + NADH + H+ (R02988, EC 1.3.1.32). Catalysed by maleylacetate reductase: HWQ56_18970.
3-Oxoadipate <=> 2-Maleylacetate. 3-Oxoadipate + NADP+ <=> 2-Maleylacetate + NADPH + H+ (R02989, EC 1.3.1.32). Catalysed by maleylacetate reductase: HWQ56_18970.
3-Oxoadipate <=> 3-Oxoadipyl-CoA. Succinyl-CoA + 3-Oxoadipate <=> Succinate + 3-Oxoadipyl-CoA (R02990, EC 2.8.3.6). Catalysed by 3-oxoadipate CoA-transferase, alpha subunit: HWQ56_16245; 3-oxoadipate CoA-transferase, beta subunit: HWQ56_16250.
Thiosulfate <=> Sulfite. Thiosulfate + Cyanide ion <=> Sulfite + Thiocyanate (R01931, EC 2.8.1.1). Catalysed by thiosulfate/3-mercaptopyruvate sulfurtransferase: HWQ56_16300, HWQ56_18185, HWQ56_27210; thiosulfate sulfurtransferase: glpE (HWQ56_26205).
Parapyruvate <=> Pyruvate. Parapyruvate <=> 2 Pyruvate (R00008, EC 4.1.3.17). Catalysed by 4-hydroxy-4-methyl-2-oxoglutarate aldolase: HWQ56_20095.
D-Glucose 1-phosphate <=> UDP-glucose. UTP + D-Glucose 1-phosphate <=> Diphosphate + UDP-glucose (R00289, EC 2.7.7.9). Catalysed by UTP--glucose-1-phosphate uridylyltransferase: galU (HWQ56_13135).
UDP-glucose <=> UDP-glucuronate. UDP-glucose + H2O + 2 NAD+ <=> UDP-glucuronate + 2 NADH + 2 H+ (R00286, EC 1.1.1.22). Catalysed by UDPglucose 6-dehydrogenase: HWQ56_11350.
4-Carboxy-4-hydroxy-2-oxoadipate <=> Pyruvate + Oxaloacetate. 4-Carboxy-4-hydroxy-2-oxoadipate <=> Oxaloacetate + Pyruvate (R00350, EC 4.1.3.17). Catalysed by 4-hydroxy-4-methyl-2-oxoglutarate aldolase: HWQ56_20095.
O-Phospho-L-serine <=> L-Serine. O-Phospho-L-serine + H2O <=> L-Serine + Orthophosphate (R00582, EC 3.1.3.3). Catalysed by phosphoserine phosphatase: serB (HWQ56_02685).
(R)-Lactate <=> Pyruvate. (R)-Lactate + NAD+ <=> Pyruvate + NADH + H+ (R00704, EC 1.1.1.28). Catalysed by D-lactate dehydrogenase: HWQ56_22555.
Ethanol <=> Acetaldehyde. Ethanol + NADP+ <=> Acetaldehyde + NADPH + H+ (R00746, EC 1.1.1.2). Catalysed by alcohol dehydrogenase (NADP+): HWQ56_09200, HWQ56_15935.
Ethanol <=> Acetaldehyde. Ethanol + NAD+ <=> Acetaldehyde + NADH + H+ (R00754, EC 1.1.1.1). Catalysed by S-(hydroxymethyl)glutathione dehydrogenase / alcohol dehydrogenase: HWQ56_22020; alcohol dehydrogenase: yiaY (HWQ56_23025).
D-Fructose 1-phosphate <=> Glycerone phosphate. D-Fructose 1-phosphate <=> Glycerone phosphate + D-Glyceraldehyde (R02568, EC 4.1.2.13). Catalysed by fructose-bisphosphate aldolase, class I: HWQ56_14320; fructose-bisphosphate aldolase, class II: fba.
alpha-D-Glucose <=> beta-D-Glucose (R01602, EC 5.1.3.3). Catalysed by aldose 1-epimerase: HWQ56_16020, HWQ56_17045.
beta-D-Glucose <=> D-Glucono-1,5-lactone. beta-D-Glucose + NAD+ <=> D-Glucono-1,5-lactone + NADH + H+ (R01520, EC 1.1.1.47). Catalysed by glucose 1-dehydrogenase: HWQ56_17545.
D-Glucono-1,5-lactone <=> D-Gluconic acid. D-Glucono-1,5-lactone + H2O <=> D-Gluconic acid (R01519, EC 3.1.1.17). Catalysed by gluconolactonase: HWQ56_11975.
beta-D-Glucose <=> D-Glucono-1,5-lactone. beta-D-Glucose + NADP+ <=> D-Glucono-1,5-lactone + NADPH + H+ (R01521, EC 1.1.1.47). Catalysed by glucose 1-dehydrogenase: HWQ56_17545.
beta-D-Glucose <=> beta-D-Glucose 6-phosphate. ATP + beta-D-Glucose <=> ADP + beta-D-Glucose 6-phosphate (R01600, EC 2.7.1.2). Catalysed by glucokinase: HWQ56_05315.
alpha-D-Glucose <=> alpha-D-Glucose 6-phosphate. ATP + alpha-D-Glucose <=> ADP + alpha-D-Glucose 6-phosphate (R01786, EC 2.7.1.2). Catalysed by glucokinase: HWQ56_05315.
D-Glucose 1-phosphate <=> alpha-D-Glucose 6-phosphate (R00959, EC 5.4.2.2). Catalysed by phosphoglucomutase: HWQ56_12370; phosphomannomutase / phosphoglucomutase: HWQ56_27985.
